Inositol phosphate metabolism in Escherichia coli PA42
Subsystem of AGORA2 Escherichia coli PA42, a genome-scale metabolic model of Escherichia coli PA42, version 2.01. It holds 3 reactions and 1 gene.

reaction | equation | compartment | EC | gene rule | PMID
MI1PP: Myo-Inositol 1-Phosphatase | H2O + 1D-myo-inositol 1-phosphate(2-) -> myo-inositol + phosphate | cytosol | 3.1.3.25 | ECPA42_RS08680 | -
MI3PP: Myo-Inositol 3-Phosphatase | H2O + 1D-myo-inositol 3-phosphate(2-) -> myo-inositol + phosphate | cytosol | 3.1.3.25 | ECPA42_RS08680 | -
MI4PP: Myo-Inositol 4-Phosphatase | H2O + 1D-myo-inositol 4-phosphate(2-) -> myo-inositol + phosphate | cytosol | 3.1.3.25 | ECPA42_RS08680 | -